Path2Models BMID000000141503: Cyanoamino acid metabolism
Organism: Methanococcoides burtonii (strain DSM 6242)
3 reactions and 7 genes.
The model assigns no subsystems; reactions are grouped by the KEGG pathway of their KEGG reaction, so a group may be only a fragment of its pathway. Arrows are two-way because the pipeline did not curate directions.

1. 5,10-Methylenetetrahydrofolate:glycine hydroxymethyltransferase (MNXR2619_i), EC 2.1.2.1
   (6R)-5,10-methylenetetrahydrofolate + H2O + glycine ⇌ L-serine + (6S)-5,6,7,8-tetrahydrofolate  (intracellular)
   Genes: glyA or MetaCyc_GHBZ_1848_MONOMER

2. L-aspartate:ammonia ligase (AMP-forming) (MNXR844_i), EC 6.3.1.1, 6.3.5.4
   H(+) + diphosphate(3-) + AMP + L-asparagine zwitterion ⇌ NH4(+) + ATP + L-aspartate(1-)  (intracellular)
   Genes: MBUR_RS02360 or asnB or MetaCyc_GHBZ_478_MONOMER or MetaCyc_GHBZ_1611_MONOMER

3. L-Asparagine amidohydrolase (MNXR842_i), EC 3.5.1.1, 3.5.1.38, 3.5.5.4
   NH4(+) + L-aspartate(1-) ⇌ L-asparagine zwitterion + H2O  (intracellular)
   Genes: MBUR_RS02360 or asnB or MetaCyc_GHBZ_1047_MONOMER